Roseibium_suaedae (AuReMe/HoloInteract): TCA cycle II (plants and fungi)
Organism: Roseibium suaedae
5 reactions and 8 genes.

- 2-oxoglutarate + CoA + NAD+ -> succinyl-CoA + CO2 + NADH in the cytosol. 2-oxoglutarate dehydrogenase complex, encoded by BUA94_RS00890.
- succinate + CoA + ATP <-> succinyl-CoA + ADP + phosphate in the cytosol. succinate--CoA ligase subunit alpha, encoded by (BUA94_RS00880) or (BUA94_RS00885).
- (S)-malate <-> fumarate + H2O in the cytosol. class II fumarate hydratase, encoded by (BUA94_RS06690) or (BUA94_RS12575).
- (S)-malate + NAD+ <-> oxaloacetate + NADH + H+ in the cytosol. malate dehydrogenase, encoded by BUA94_RS00875.
- acetyl-CoA + H2O + oxaloacetate -> citrate + CoA + H+ in the cytosol. citrate synthase, encoded by (BUA94_RS21825) or (BUA94_RS16490).